MOLT_4_Zielinski_2017_core (PhysiCelldFBA/dfba_sbml_models): Purine and Pyrimidine Biosynthesis
Organism: Homo sapiens
14 reactions and 12 genes.
The model file names no subsystems; reactions are grouped by the subsystem or pathway that their identifiers have in BiGG, VMH, KEGG or MetaCyc, so a group may be only a fragment of its pathway.

1. adenylosuccinate synthase (ADSS), EC 6.3.4.4
   L-Aspartate + GTP + IMP -> N6-(1,2-Dicarboxyethyl)-AMP + GDP + 2 H+ + Phosphate  (cytosol)
   Genes: ADSS2 or ADSS1 or ADSS1

2. phosphoribosylaminoimidazolecarboxamide formyltransferase (AICART), EC 2.1.2.3
   10-Formyltetrahydrofolate + 5-Amino-1-(5-Phospho-D-ribosyl)imidazole-4-carboxamide <-> 5-Formamido-1-(5-phospho-D-ribosyl)imidazole-4-carboxamide + 5,6,7,8-Tetrahydrofolate  (cytosol)
   Genes: ATIC

3. IMP cyclohydrolase (IMPC), EC 2.1.2.3, 3.5.4.10
   H2O + IMP <-> 5-Formamido-1-(5-phospho-D-ribosyl)imidazole-4-carboxamide  (cytosol)
   Genes: ATIC

4. phosphoribosylglycinamide formyltransferase (GARFT), EC 2.1.2.2
   10-Formyltetrahydrofolate + N1-(5-Phospho-D-ribosyl)glycinamide <-> N2-Formyl-N1-(5-phospho-D-ribosyl)glycinamide + H+ + 5,6,7,8-Tetrahydrofolate  (cytosol)
   Genes: GART or GART

5. phosphoribosylformylglycinamidine synthase (PRFGS), EC 6.3.5.3
   ATP + N2-Formyl-N1-(5-phospho-D-ribosyl)glycinamide + L-Glutamine + H2O -> ADP + 2-(Formamido)-N1-(5-phospho-D-ribosyl)acetamidine + L-Glutamate + H+ + Phosphate  (cytosol)
   Genes: PFAS

6. phosphoribosylaminoimidazole synthase (PRAIS), EC 6.3.3.1
   ATP + 2-(Formamido)-N1-(5-phospho-D-ribosyl)acetamidine -> ADP + 5-amino-1-(5-phospho-D-ribosyl)imidazole + 2 H+ + Phosphate  (cytosol)
   Genes: GART or GART

7. CTP synthase (glutamine) (CTPS2), EC 6.3.4.2
   ATP + L-Glutamine + H2O + UTP -> ADP + CTP + L-Glutamate + 2 H+ + Phosphate  (cytosol)
   Genes: CTPS2 or CTPS2

8. dihydroorotase (DHORTS), EC 3.5.2.3
   (S)-Dihydroorotate + H2O <-> N-Carbamoyl-L-aspartate + H+  (cytosol)
   Genes: CAD

9. IMP dehydrogenase (IMPD), EC 1.1.1.205
   H2O + IMP + NAD+ -> H+ + NADH + Xanthosine 5'-phosphate  (cytosol)
   Genes: IMPDH1 or IMPDH1 or IMPDH2

10. GMP synthase (GMPS2), EC 6.3.5.2
   ATP + L-Glutamine + H2O + Xanthosine 5'-phosphate -> AMP + L-Glutamate + GMP + 2 H+ + Diphosphate  (cytosol)
   Genes: GMPS

11. orotidine-5'-phosphate decarboxylase (OMPDC), EC 4.1.1.23
   H+ + Orotidine 5'-phosphate -> CO2 + UMP  (cytosol)
   Genes: UMPS

12. orotate phosphoribosyltransferase (ORPT), EC 2.4.2.10
   Orotidine 5'-phosphate + Diphosphate <-> Orotate + 5-Phospho-alpha-D-ribose 1-diphosphate  (cytosol)
   Genes: UMPS

13. glutamine phosphoribosyldiphosphate amidotransferase (GLUPRT), EC 2.4.2.14
   L-Glutamine + H2O + 5-Phospho-alpha-D-ribose 1-diphosphate -> L-Glutamate + Diphosphate + 5-Phospho-beta-D-ribosylamine  (cytosol)
   Genes: PPAT

14. phosphoribosylglycinamide synthase (PRAGSr), EC 6.3.4.13
   ATP + Glycine + 5-Phospho-beta-D-ribosylamine <-> ADP + N1-(5-Phospho-D-ribosyl)glycinamide + H+ + Phosphate  (cytosol)
   Genes: GART or GART